570508.6 (emmamglass/Bacterial_Pathogens_GENRE_Database): Purine metabolism
Organism: Helicobacter pylori P12
66 reactions and 56 genes.
The model file names no subsystems; reactions are grouped by the subsystem or pathway that their identifiers have in BiGG, VMH, KEGG or MetaCyc, so a group may be only a fragment of its pathway.
The model names genes by KEGG entries, such as hpp:HPP12_1183. These are probably homologs, not this organism's own genes.

reaction | equation | compartment | EC | gene rule | PMID
rxn27916_c: Phosphoribosylglycinamide Synthetase | Glycine + 5-Phosphoribosylamine + ATP → GAR + ADP + Phosphate + H+ | cytosol | 6.3.4.13 | hpp:HPP12_1183 | -
rxn33573_c: ATP:IDP phosphotransferase | IDP + ATP ⇌ ITP + ADP | cytosol | 2.7.4.6 | hpp:HPP12_0199 | -
rxn32148_c: Inosine 5'-triphosphate pyrophosphohydrolase | H2O + ITP → PPi + 2 H+ + IMP | cytosol | 3.6.1.-, 3.6.1.19, 3.6.1.8 | hhm:BN341_17700 | -
rxn30907_c: 5'-AMP nucleotidase | IMP + H2O ⇌ Phosphate + Inosine | cytosol | 3.1.3.5, 3.1.3.99 | hpp:HPP12_0927 or tnr:Thena_1171 | -
rxn27944_c: IMP dehydrogenase | H2O + NAD + IMP ⇌ NADH + H+ + XMP | cytosol | 1.1.1.205 | hpp:HPP12_0836 | -
rxn27919_c: Gmp Synthetase | ATP + NH3 + XMP → PPi + AMP + 3 H+ + GMP | cytosol | 6.3.4.1, 6.3.5.2 | hpp:HPP12_1011 | -
rxn32176_c: Guanylate Kinase | ATP + H+ + GMP ⇌ ADP + GDP | cytosol | 2.7.4.8 | hpp:HPP12_0318 | -
rxn30908_c: 5'-AMP nucleotidase | H2O + GMP ⇌ Phosphate + Guanosine | cytosol | 3.1.3.5 | hpp:HPP12_0927 or tnr:Thena_1171 | -
rxn00837_c: Inosine-5'-Phosphate:Nadp+ Oxidoreductase (Aminating) | NADPH + 2 H+ + GMP → NADP + NH3 + IMP | cytosol | 1.6.6.8, 1.7.1.7 | hpp:HPP12_0855 | -
rxn27686_c: ADENYLOSUCCINATE-SYNTHASE-RXN | GTP + L-Aspartate + IMP → Phosphate + GDP + 2 H+ + Adenylosuccinate | cytosol | 6.3.4.4 | hpp:HPP12_0254 | -
rxn27708_c: 6-N-(1,2-dicarboxyethyl)AMP AMP-lyase | Adenylosuccinate ⇌ AMP + Fumarate | cytosol | 4.3.2.2 | hpp:HPP12_1077 | -
rxn35698_c: 6-N-(1,2-Dicarboxyethyl)Amp Amp-Lyase | SAICAR ⇌ AICAR + Fumarate | cytosol | 4.3.2.2 | hpp:HPP12_1077 | -
rxn38134_c: GMP synthase | H2O + ATP + L-Glutamine + XMP → PPi + AMP + L-Glutamate + 3 H+ + GMP | cytosol | 6.3.5.2 | hpp:HPP12_1011 | -
rxn33762_c: Xanthosine 5'-Phosphate Phosphohydrolase | H2O + XMP → Phosphate + Xanthosine | cytosol | 3.1.3.5 | hpp:HPP12_0927 or tnr:Thena_1171 | -
rxn14393_c: ATP:ADP phosphatransferase | → | several | - | hpp:HPP12_0199 | - Closed in the default model.
rxn33024_c: Gdp Phosphotransferase | GDP + ATP ⇌ ADP + GTP | cytosol | 2.7.4.6 | hpp:HPP12_0199 | -
rxn02517_c: Atp:Didp Phosphotransferase | dIDP + ATP ⇌ dITP + ADP | cytosol | 2.7.4.6 | hpp:HPP12_0199 | -
rxn02518_c: 2'-Deoxyinosine-5'-triphosphate pyrophosphohydrolase | H2O + dITP → dIMP + PPi + 2 H+ | cytosol | 3.6.1.-, 3.6.1.19 | hhm:BN341_17700 | -
rxn05816_c: Deoxyadenosine 5'-Triphosphate:Dna Deoxynucleotidyltransferase (Dna-Directed) | PPi → dATP | cytosol | 2.7.7.7 | got:AXE85_05415 or hpp:HPP12_0508 or hpp:HPP12_1213 or hpp:HPP12_0726 or hpp:HPP12_1197 or rgn:RGna_12450 or hpp:HPP12_1527 or hpp:HPP12_1448 or hpp:HPP12_1438 or ncn:BZZ01_21415 or hpp:HPP12_0422 or rub:GBA63_16850 | -
rxn31847_c: Dadp Phosphotransferase | dADP + ATP ⇌ dATP + ADP | cytosol | 2.7.4.6 | hpp:HPP12_0199 | -
rxn05817_c: Deoxyguanosine 5'-Triphosphate:Dna Deoxynucleotidyltransferase (Dna-Directed) | PPi → dGTP | cytosol | 2.7.7.7 | got:AXE85_05415 or hpp:HPP12_0508 or hpp:HPP12_1213 or hpp:HPP12_0726 or hpp:HPP12_1197 or rgn:RGna_12450 or hpp:HPP12_1527 or hpp:HPP12_1448 or hpp:HPP12_1438 or ncn:BZZ01_21415 or hpp:HPP12_0422 or rub:GBA63_16850 | -
rxn33383_c: Dgdp Phosphotransferase | dGDP + ATP ⇌ dGTP + ADP | cytosol | 2.7.4.6 | hpp:HPP12_0199 | -
rxn32974_c: 2'-Deoxyguanosine 5'-triphosphate diphosphohydrolase | H2O + dGTP → PPi + 2 H+ + dGMP | cytosol | 3.6.1.-, 3.6.1.19 | hhm:BN341_17700 | -
rxn32939_c: Dgmp Phosphotransferase | dGMP + ATP + H+ ⇌ ADP + dGDP | cytosol | 2.7.4.12, 2.7.4.8 | hpp:HPP12_0318 | -
rxn30429_c: 2'-Deoxyguanosine 5'-diphosphate:oxidized-thioredoxin | GDP + trdrd ⇌ H2O + dGDP + trdox | cytosol | 1.17.4.1 | hpp:HPP12_0691 or hpp:HPP12_1056 | -
rxn30428_c: 2'-Deoxyadenosine 5'-diphosphate:oxidized-thioredoxin | ADP + trdrd ⇌ H2O + dADP + trdox | cytosol | 1.17.4.1 | hpp:HPP12_0691 or hpp:HPP12_1056 | -
rxn32473_c: Atp:Damp Phosphotransferase | dAMP + ATP + H+ ⇌ ADP + dADP | cytosol | 2.7.4.11, 2.7.4.3 | hpp:HPP12_0627 | -
rxn32378_c: 2'-Deoxyguanosine 5'-monophosphate phosphohydrolase | H2O + dGMP → Phosphate + Deoxyguanosine | cytosol | 3.1.3.5 | hpp:HPP12_0927 or tnr:Thena_1171 or hsd:SD1D_2073 | -
rxn33365_c: Xmp:Pyrophosphate Phosphoribosyltransferase | PRPP + XAN → XMP + PPi + H+ | cytosol | 2.4.2.22, 2.4.2.8 | hpp:HPP12_0744 | -
rxn32386_c: Diphosphate 5-Phospho-Alpha-D-Ribosyltransferase | Guanine + PRPP → GMP + PPi + H+ | cytosol | 2.4.2.22, 2.4.2.7, 2.4.2.8 | hpp:HPP12_0744 or syf:Synpcc7942_2454 or hpa:HPAG1_0551 | -
rxn35429_c: Adenylate Cyclase, Nucleus | ATP → cAMP + PPi + H+ | cytosol | 4.6.1.1 | lep:Lepto7376_4199 or oni:Osc7112_4342 | -
rxn35432_c: Adenosine 3',5'-Phosphate 5'-Nucleotidohydrolase, Nucleus | H2O + cAMP → AMP + H+ | cytosol | 3.1.4.17, 3.1.4.53 | nga:Ngar_c25140 | -
rxn35443_c: Guanylate Cyclase, Nucleus | GTP → cGMP + PPi + H+ | cytosol | 4.6.1.1, 4.6.1.2 | lep:Lepto7376_4199 or oni:Osc7112_4342 | -
rxn33490_c: Sulfate Adenylyltransferase | APS + PPi → ATP + Sulfate | cytosol | 2.7.7.4 | aol:S58_11700 or ahu:A6A40_03165 or ckl:CKL_1795 or fla:SY85_11130 or bra:BRADO1063 or ccoi:YSU_00810 | -
rxn27688_c: Adenylylsulfate Kinase | ATP + APS ⇌ 3-phosphoadenylylsulfate + ADP + H+ | cytosol | 2.7.1.25 | aol:S58_11700 or ahu:A6A40_03165 or bra:BRADO1063 | -
rxn33193_c: Gtp Diphosphokinase | ATP + GTP ⇌ Guanosine 5'-triphosphate,3'-diphosphate + AMP + 2 H+ | cytosol | 2.7.6.5 | hpp:HPP12_0784 | -
rxn33412_c: Guanosine-5'-Triphosphate,3'-Diphosphate Pyrophosphatase | H2O + Guanosine 5'-triphosphate,3'-diphosphate → Phosphate + H+ + Guanosine 3',5'-bis(diphosphate) | cytosol | 3.6.1.11, 3.6.1.40 | hpp:HPP12_0277 | -
rxn33062_c: Guanosine-3',5'-bis(diphosphate) 3'-pyrophosphohydrolase | Guanosine 3',5'-bis(diphosphate) + H2O → PPi + GDP | cytosol | 3.1.7.2 | hpp:HPP12_0784 | -
rxn27685_c: Adenylokinase | ATP + AMP + H+ ⇌ 2 ADP | cytosol | 2.7.4.3 | hpp:HPP12_0627 | -
rxn01446_c: Deoxyguanosine:orthophosphate ribosyltransferase | deoxyribose-1-phosphate + Guanine → Deoxyguanosine + Phosphate | cytosol | 2.4.2.1, 2.4.2.4 | hpp:HPP12_1143 or grl:LPB144_01320 | -
rxn01985_c: Deoxyinosine:orthophosphate ribosyltransferase | HYXN + deoxyribose-1-phosphate → Deoxyinosine + Phosphate | cytosol | 2.4.2.1, 2.4.2.4 | hpp:HPP12_1143 or grl:LPB144_01320 | -
rxn35431_c: APS:ATP adenylyltransferase | ATP + APS → AppppA + Sulfate + H+ | cytosol | 2.7.7.53 | hpn:HPIN_02930 or trl:A3L10_05800 | -
rxn35428_c: ADP:ATP adenylyltransferase | ATP + ADP → Phosphate + H+ + AppppA | cytosol | 2.7.7.53 | hpn:HPIN_02930 or trl:A3L10_05800 | -
rxn38233_c: 3.6.4.9-RXN | H2O + ATP → ADP + Phosphate + H+ | cytosol | 3.6.1.15, 3.6.1.3, 3.6.1.5 | hpp:HPP12_0372 or mmet:MCMEM_1767 or ddt:AAY81_02065 or hpp:HPP12_1481 | -
rxn28560_c: Adp-Ribose Pyrophosphatase | ADPribose + H2O → AMP + 2 H+ + ribose-5-phosphate | cytosol | 3.6.1.-, 3.6.1.13, 3.6.1.21 | noj:EJ995_08015 | -
rxn38266_c: AMP polynucleotidylexotransferase | PPi → ATP | cytosol | 2.7.7.19, 2.7.7.48, 2.7.7.6 | hpp:HPP12_1259 or hpp:HPP12_0785 or hpp:HPP12_1163 | -
rxn05846_c: Gtp:Rna Guanylyltransferase (Dna-Directed) | PPi → GTP | cytosol | 2.7.7.48, 2.7.7.6 | hpp:HPP12_1259 or hpp:HPP12_0785 or hpp:HPP12_1163 | -
rxn31973_c: 5'-Nucleotidase | H2O + AMP → Phosphate + Adenosine | cytosol | 3.1.3.5 | hpp:HPP12_0927 or tnr:Thena_1171 | -
rxn30188_c: Purine Nucleoside Phosphorylase | Adenosine + Phosphate ⇌ Adenine + Ribose 1-phosphate | cytosol | 2.4.2.1 | hpp:HPP12_1143 or grl:LPB144_01320 | -
rxn01859_c: Deoxyadenosine:orthophosphate ribosyltransferase | Adenine + deoxyribose-1-phosphate → Deoxyadenosine + Phosphate | cytosol | 2.4.2.1 | hpp:HPP12_1143 or grl:LPB144_01320 | -
rxn01508_c: ATP:deoxyadenosine 5'-phosphotransferase | ATP + Deoxyadenosine ⇌ ADP + H+ + dAMP | cytosol | 2.7.1.76 | - | -
rxn33474_c: 2'-Deoxyadenosine 5'-monophosphate phosphohydrolase | H2O + dAMP → Phosphate + Deoxyadenosine | cytosol | 3.1.3.5 | hpp:HPP12_0927 or tnr:Thena_1171 or hsd:SD1D_2073 | -
rxn38024_c: ADENPRIBOSYLTRAN-RXN | PRPP + Adenine → PPi + AMP + H+ | cytosol | 2.4.2.7, 2.4.2.8 | syf:Synpcc7942_2454 or hpa:HPAG1_0551 | -
rxn01358_c: Inosine:Phosphate Alpha-D-Ribosyltransferase | HYXN + Ribose 1-phosphate → Inosine + Phosphate | cytosol | 2.4.2.1, 2.4.2.15 | hpp:HPP12_1143 or grl:LPB144_01320 | -
rxn33382_c: Xanthosine:Orthophosphate Ribosyltransferase | XAN + Ribose 1-phosphate → Xanthosine + Phosphate | cytosol | 2.4.2.-, 2.4.2.1 | hpp:HPP12_1143 or grl:LPB144_01320 | -
rxn30189_c: Purine Nucleoside Phosphorylase | Guanine + Ribose 1-phosphate → Guanosine + Phosphate | cytosol | 2.4.2.1, 2.4.2.15 | hpp:HPP12_1143 or grl:LPB144_01320 | -
rxn19339_c: 2',3'-Cyclic GMP 3'-nucleotidohydrolase | 2',3'-Cyclic GMP + H2O ⇌ Gp + H+ | cytosol | 3.1.4.16 | hpp:HPP12_0106 | -
rxn17765_c: 3'-nucleotidase (GMP) | H2O + Gp → Phosphate + Guanosine | cytosol | 3.1.3.6 | hpp:HPP12_0106 | -
rxn19338_c: 2',3'-Cyclic AMP 3'-nucleotidohydrolase | 2',3'-Cyclic AMP + H2O ⇌ 3'-AMP + H+ | cytosol | 3.1.4.16 | hpp:HPP12_0106 | -
rxn17763_c: 3'-Adenosine monophosphate phosphohydrolase | H2O + 3'-AMP → Phosphate + Adenosine | cytosol | 3.1.3.6 | hpp:HPP12_0106 | -
rxn01962_c: XTP pyrophosphohydrolase | XTP + H2O → PPi + 2 H+ + XMP | cytosol | 3.6.1.-, 3.6.1.19, 3.6.1.66 | hhm:BN341_17700 | -
rxn33568_c: GTP diphosphohydrolase (diphosphate-forming) | H2O + GTP → PPi + 2 H+ + GMP | cytosol | 3.6.1.19, 3.6.1.8 | hhm:BN341_17700 | -
rxn05844_c: Polyribonucleotide:Phosphate Guanylyltransferase | Phosphate → GDP | cytosol | 2.7.7.8 | hpp:HPP12_1179 | -
rxn05842_c: Polyribonucleotide:Phosphate Adenylyltransferase | Phosphate → ADP | cytosol | 2.7.7.8 | hpp:HPP12_1179 | -
rxn03039_c: 1-(5'-Phosphoribosyl)-5-Amino-4-Imidazolecarboxamide:Pyrophosphate Phosphoribosyltransferase | 5-Amino-4-imidazolecarboxyamide + PRPP → AICAR + PPi + H+ | cytosol | 2.4.2.7 | syf:Synpcc7942_2454 or hpa:HPAG1_0551 | -
rxn19141_c: Allantoinase | (S)-(+)-allantoin + H2O → Allantoate + H+ | cytosol | 3.5.2.5 | elq:Ga0102493_11601 | -